One subsystem of Path2Models BMID000000142368, a genome-scale metabolic model of Streptococcus dysgalactiae subsp. equisimilis RE378: 10 reactions and 8 genes.
The model assigns no subsystems; reactions are grouped by the KEGG pathway of their KEGG reaction, so a group may be only a fragment of its pathway. Arrows are two-way because the pipeline did not curate directions.

1. sn-Glycero-3-phosphoethanolamine glycerophosphohydrolase, EC 3.1.4.2, 3.1.4.46
   H2O + sn-glycero-3-phosphoethanolamine zwitterion <=> H(+) + ethanolamine + sn-glycerol 3-phosphate(2-)  (intracellular)
   Genes: GGS_0772

2. acyl-CoA:sn-glycerol-3-phosphate 1-O-acyltransferase, EC 2.3.1.15
   CoA + 1-acyl-sn-glycerol 3-phosphate <=> acyl-CoA + sn-glycerol 3-phosphate(2-)  (intracellular)
   Genes: GGS_0038 or GGS_1069

3. acyl-CoA:1-acyl-sn-glycerol-3-phosphate 2-O-acyltransferase, EC 2.3.1.51
   a 1,2-diacylglycerol-3-phosphate + CoA <=> 1-acyl-sn-glycerol 3-phosphate + acyl-CoA  (intracellular)
   Genes: GGS_1323

4. sn-Glycerol-3-phosphate:NAD+ 2-oxidoreductase, EC 1.1.1.261, 1.1.1.8, 1.1.1.94
   H(+) + NADH(2-) + glycerone phosphate <=> sn-glycerol 3-phosphate(2-) + NAD(+)  (intracellular)
   Genes: GGS_1803

5. sn-Glycerol-3-phosphate:NADP+ 2-oxidoreductase, EC 1.1.1.261, 1.1.1.94
   H(+) + NADPH + glycerone phosphate <=> NADP(+) + sn-glycerol 3-phosphate(2-)  (intracellular)
   Genes: GGS_1803

6. sn-Glycero-3-phosphocholine glycerophosphohydrolase, EC 3.1.4.2, 3.1.4.46
   H2O + L-alpha-glycerophosphocholine <=> H(+) + sn-glycerol 3-phosphate(2-) + choline  (intracellular)
   Genes: GGS_0772

7. CDP-diacylglycerol:sn-glycerol-3-phosphate 3-phosphatidyltransferase, EC 2.7.8.5
   H(+) + CMP + 3-(3-sn-phosphatidyl)-sn-glycerol 1-phosphate <=> a CDP-diacylglycerol + sn-glycerol 3-phosphate(2-)  (intracellular)
   Genes: GGS_1960

8. CTP:phosphatidate cytidyltransferase, EC 2.7.7.41
   H(+) + diphosphate(3-) + a CDP-diacylglycerol <=> H(+) + a 1,2-diacylglycerol-3-phosphate + CTP(3-)  (intracellular)
   Genes: GGS_0225

9. CDP-diacylglycerol:phosphatidylglycerol 3-phosphatidyltransferase, EC 2.7.8.-, 2.7.8.5
   H(+) + CMP + a cardiolipin <=> a CDP-diacylglycerol + sn-glycerol 3-phosphate(2-)  (intracellular)
   Genes: GGS_0986

10. R07390, EC 2.7.8.-
   alditol + a cardiolipin <=> 2 sn-glycerol 3-phosphate(2-)  (intracellular)
   Genes: GGS_0986

Genes: GGS_1323, GGS_0038, GGS_1069, GGS_0772, GGS_1803, GGS_0225, GGS_1960, GGS_0986

Subsystem: Glycerophospholipid metabolism